# Chloroalkane and chloroalkene degradation - Amedibacterium intestinale 9CBEGH2
KEGG pathway absi00625
Organism: Amedibacterium intestinale 9CBEGH2 (Prokaryotes > Bacteria > other Bacillota > Amedibacterium)
Projected from a reference pathway through KEGG orthologs, so not all of it need apply to this organism.
Class: Metabolism > Xenobiotics biodegradation and metabolism

Reactions
- Chloroacetaldehyde => Chloroacetic acid. Chloroacetaldehyde + NAD+ + H2O <=> Chloroacetic acid + NADH + H+ (R05286, EC 1.2.1.3). Catalysed by aldehyde dehydrogenase (NAD+): A9CBEGH2_11240.
- Chloroacetic acid => Glycolate. Chloroacetic acid + H2O <=> Glycolate + Hydrochloric acid (R05287, EC 3.8.1.2). Catalysed by 2-haloacid dehalogenase: A9CBEGH2_16860, yfnB (A9CBEGH2_23180).
- trans-3-Chloroallyl aldehyde => trans-3-Chloroacrylic acid. trans-3-Chloroallyl aldehyde + H2O <=> trans-3-Chloroacrylic acid + 2 H+ (R05237, EC 1.2.1.3). Catalysed by aldehyde dehydrogenase (NAD+): A9CBEGH2_11240.
- cis-3-Chloroallyl aldehyde => cis-3-Chloroacrylic acid. cis-3-Chloroallyl aldehyde + H2O <=> cis-3-Chloroacrylic acid + 2 H+ (R05238, EC 1.2.1.3). Catalysed by aldehyde dehydrogenase (NAD+): A9CBEGH2_11240.
